# 2-Oxocarboxylic acid metabolism - Vibrio alginolyticus
KEGG pathway vag01210
Organism: Vibrio alginolyticus (Prokaryotes > Bacteria > other Gammaproteobacteria > Vibrio)
Projected from a reference pathway through KEGG orthologs, so not all of it need apply to this organism.
Class: Pathway map

2-Oxocarboxylic acids, also called 2-oxo acids and alpha-keto acids, are the most elementary set of metabolites that includes pyruvate (2-oxopropanoate), 2-oxobutanoate, oxaloacetate (2-oxosuccinate) and 2-oxoglutarate. This diagram illustrates the architecture of chain extension and modification reaction modules for 2-oxocarboxylic acids. The chain extension module RM001 is a tricarboxylic pathway where acetyl-CoA derived carbon is used to extend the chain length by one. The chain modification modules RM002 (including RM032) and RM033, together with a reductive amination step (RC00006 or RC00036), generate basic and branched-chain amino acids, respectively. The modification module RM030 is used in the biosynthesis of glucosinolates, a class of plant secondary metabolites, for conversion to oxime followed by addition of thio-glucose moiety. Furthermore, the chain extension from 2-oxoadipate to 2-oxosuberate is followed by coenzyme B biosynthesis in methonogenic archaea.

## Valine/isoleucine biosynthesis, pyruvate => valine / 2-oxobutanoate => isoleucine (module M00019, complete in this genome)
Step 1: Pyruvate => (S)-2-Acetolactate. (S)-2-Acetolactate + CO2 <=> 2 Pyruvate (R00226, EC 2.2.1.6). Catalysed by acetolactate synthase I/II/III large subunit: N646_2158, N646_2541, N646_4033; acetolactate synthase I/III small subunit: N646_2542; acetolactate synthase II small subunit: N646_2159.
Step 2: (S)-2-Acetolactate <=> 3-Hydroxy-3-methyl-2-oxobutanoic acid (R05071, EC 1.1.1.86). Catalysed by ketol-acid reductoisomerase: N646_2219.
Step 3: 3-Hydroxy-3-methyl-2-oxobutanoic acid => (R)-2,3-Dihydroxy-3-methylbutanoate. (R)-2,3-Dihydroxy-3-methylbutanoate + NADP+ <=> 3-Hydroxy-3-methyl-2-oxobutanoic acid + NADPH + H+ (R04440, EC 1.1.1.86). Catalysed by ketol-acid reductoisomerase: N646_2219.
* Alternative to steps 2-3: (S)-2-Acetolactate => (R)-2,3-Dihydroxy-3-methylbutanoate. (R)-2,3-Dihydroxy-3-methylbutanoate + NADP+ <=> (S)-2-Acetolactate + NADPH + H+ (R04439, EC 1.1.1.86). Catalysed by ketol-acid reductoisomerase: N646_2219.
Step 4: (R)-2,3-Dihydroxy-3-methylbutanoate => 3-Methyl-2-oxobutanoic acid. (R)-2,3-Dihydroxy-3-methylbutanoate <=> 3-Methyl-2-oxobutanoic acid + H2O (R04441, EC 4.2.1.9). Catalysed by dihydroxy-acid dehydratase: N646_2161.
Step 5: 3-Methyl-2-oxobutanoic acid <=> L-Valine. L-Valine + 2-Oxoglutarate <=> 3-Methyl-2-oxobutanoic acid + L-Glutamate (R01214, EC 2.6.1.42). Catalysed by branched-chain amino acid aminotransferase: N646_2160.
Step 6: New starting compound: 2-Oxobutanoate => (S)-2-Aceto-2-hydroxybutanoate. Pyruvate + 2-Oxobutanoate <=> (S)-2-Aceto-2-hydroxybutanoate + CO2 (R08648, EC 2.2.1.6). Catalysed by acetolactate synthase I/II/III large subunit: N646_2158, N646_2541, N646_4033; acetolactate synthase I/III small subunit: N646_2542; acetolactate synthase II small subunit: N646_2159.
Step 7: (S)-2-Aceto-2-hydroxybutanoate <=> (R)-3-Hydroxy-3-methyl-2-oxopentanoate (R05069, EC 1.1.1.86). Catalysed by ketol-acid reductoisomerase: N646_2219.
Step 8: (R)-3-Hydroxy-3-methyl-2-oxopentanoate => (R)-2,3-Dihydroxy-3-methylpentanoate. (R)-2,3-Dihydroxy-3-methylpentanoate + NADP+ <=> (R)-3-Hydroxy-3-methyl-2-oxopentanoate + NADPH + H+ (R05068, EC 1.1.1.86). Catalysed by ketol-acid reductoisomerase: N646_2219.
Step 9: (R)-2,3-Dihydroxy-3-methylpentanoate => (S)-3-Methyl-2-oxopentanoic acid. (R)-2,3-Dihydroxy-3-methylpentanoate <=> (S)-3-Methyl-2-oxopentanoic acid + H2O (R05070, EC 4.2.1.9). Catalysed by dihydroxy-acid dehydratase: N646_2161.
Step 10: (S)-3-Methyl-2-oxopentanoic acid <=> L-Isoleucine. L-Isoleucine + 2-Oxoglutarate <=> (S)-3-Methyl-2-oxopentanoic acid + L-Glutamate (R02199, EC 2.6.1.42). Catalysed by branched-chain amino acid aminotransferase: N646_2160.

## Citrate cycle, first carbon oxidation, oxaloacetate => 2-oxoglutarate (module M00010, complete in this genome)
Step 1: Oxaloacetate + Acetyl-CoA => Citrate. Citrate + CoA <=> Acetyl-CoA + H2O + Oxaloacetate (R00351, EC 2.3.3.1, 2.3.3.5). Catalysed by citrate synthase: N646_2994; 2-methylcitrate synthase: N646_0712.
Step 2: Citrate => Isocitrate. Citrate <=> cis-Aconitate + H2O (R01325, EC 4.2.1.3). Catalysed by aconitate hydratase 2 / 2-methylisocitrate dehydratase: N646_1592. Then: Isocitrate <=> cis-Aconitate + H2O (R01900, EC 4.2.1.3). Catalysed by aconitate hydratase 2 / 2-methylisocitrate dehydratase: N646_1592. Alternatively: Citrate <=> Isocitrate (R01324, EC 4.2.1.3). Catalysed by aconitate hydratase 2 / 2-methylisocitrate dehydratase: N646_1592.
Step 3: Isocitrate => 2-Oxoglutarate. Isocitrate + NADP+ <=> Oxalosuccinate + NADPH + H+ (R01899, EC 1.1.1.42). Catalysed by isocitrate dehydrogenase: N646_0076. Then: Oxalosuccinate <=> 2-Oxoglutarate + CO2 (R00268, EC 1.1.1.42). Catalysed by isocitrate dehydrogenase: N646_0076. Alternatively: Isocitrate + NADP+ <=> 2-Oxoglutarate + CO2 + NADPH + H+ (R00267, EC 1.1.1.42). Catalysed by isocitrate dehydrogenase: N646_0076.

## Ornithine biosynthesis, glutamate => ornithine (module M00028, complete in this genome)
Step 1: L-Glutamate => N-Acetyl-L-glutamate. Acetyl-CoA + L-Glutamate <=> CoA + N-Acetyl-L-glutamate (R00259, EC 2.3.1.1). Catalysed by argininosuccinate lyase / amino-acid N-acetyltransferase: N646_1851; amino-acid N-acetyltransferase: N646_1487.
Step 2: N-Acetyl-L-glutamate => N-Acetyl-L-glutamate 5-phosphate. ATP + N-Acetyl-L-glutamate <=> ADP + N-Acetyl-L-glutamate 5-phosphate (R02649, EC 2.7.2.8). Catalysed by acetylglutamate kinase: N646_1853.
Step 3: N-Acetyl-L-glutamate 5-phosphate => N-Acetyl-L-glutamate 5-semialdehyde. N-Acetyl-L-glutamate 5-semialdehyde + Orthophosphate + NADP+ <=> N-Acetyl-L-glutamate 5-phosphate + NADPH + H+ (R03443, EC 1.2.1.38). Catalysed by N-acetyl-gamma-glutamyl-phosphate reductase: N646_1854.
Step 4: N-Acetyl-L-glutamate 5-semialdehyde => N-Acetylornithine. N-Acetylornithine + 2-Oxoglutarate <=> N-Acetyl-L-glutamate 5-semialdehyde + L-Glutamate (R02283, EC 2.6.1.11). Catalysed by acetylornithine/N-succinyldiaminopimelate aminotransferase: N646_1889.
Step 5: N-Acetylornithine => L-Ornithine. N-Acetylornithine + H2O <=> Acetate + L-Ornithine (R00669, EC 3.5.1.16). Catalysed by acetylornithine deacetylase: N646_1855.

## Leucine biosynthesis, 2-oxoisovalerate => 2-oxoisocaproate (module M00432, complete in this genome)
Step 1: 3-Methyl-2-oxobutanoic acid + Acetyl-CoA => alpha-Isopropylmalate. alpha-Isopropylmalate + CoA <=> Acetyl-CoA + 3-Methyl-2-oxobutanoic acid + H2O (R01213, EC 2.3.3.13). Catalysed by 2-isopropylmalate synthase: N646_2534.
Step 2: alpha-Isopropylmalate => (2R,3S)-3-Isopropylmalate. alpha-Isopropylmalate <=> 2-Isopropylmaleate + H2O (R03968, EC 4.2.1.33). Catalysed by 3-isopropylmalate/(R)-2-methylmalate dehydratase large subunit: N646_2532; 3-isopropylmalate/(R)-2-methylmalate dehydratase small subunit: N646_2531. Then: (2R,3S)-3-Isopropylmalate <=> 2-Isopropylmaleate + H2O (R04001, EC 4.2.1.33). Catalysed by 3-isopropylmalate/(R)-2-methylmalate dehydratase large subunit: N646_2532; 3-isopropylmalate/(R)-2-methylmalate dehydratase small subunit: N646_2531.
Step 3: (2R,3S)-3-Isopropylmalate => 4-Methyl-2-oxopentanoate. (2R,3S)-3-Isopropylmalate + NAD+ <=> (2S)-2-Isopropyl-3-oxosuccinate + NADH + H+ (R04426, EC 1.1.1.85). Catalysed by 3-isopropylmalate dehydrogenase: N646_2533. Then: 4-Methyl-2-oxopentanoate + CO2 <=> (2S)-2-Isopropyl-3-oxosuccinate (R01652). Non-enzymatic.

## Ectoine biosynthesis, aspartate => ectoine (module M00033, complete in this genome)
Step 1: L-Aspartate => 4-Phospho-L-aspartate. ATP + L-Aspartate <=> ADP + 4-Phospho-L-aspartate (R00480, EC 2.7.2.4). Catalysed by aspartate kinase: N646_0445, N646_1641, N646_1807.
Step 2: 4-Phospho-L-aspartate => L-Aspartate 4-semialdehyde. L-Aspartate 4-semialdehyde + Orthophosphate + NADP+ <=> 4-Phospho-L-aspartate + NADPH + H+ (R02291, EC 1.2.1.11). Catalysed by aspartate-semialdehyde dehydrogenase: N646_1243, N646_1295.
Step 3: L-Aspartate 4-semialdehyde => L-2,4-Diaminobutanoate. L-Glutamate + L-Aspartate 4-semialdehyde <=> 2-Oxoglutarate + L-2,4-Diaminobutanoate (R06977, EC 2.6.1.76). Catalysed by diaminobutyrate-2-oxoglutarate transaminase: N646_0443, N646_1024.
Step 4: L-2,4-Diaminobutanoate => N(gamma)-Acetyldiaminobutyrate. L-2,4-Diaminobutanoate + Acetyl-CoA <=> N(gamma)-Acetyldiaminobutyrate + CoA (R06978, EC 2.3.1.178). Catalysed by L-2,4-diaminobutyric acid acetyltransferase: N646_0442.
Step 5: N(gamma)-Acetyldiaminobutyrate => Ectoine. N(gamma)-Acetyldiaminobutyrate <=> H2O + Ectoine (R06979, EC 4.2.1.108). Catalysed by L-ectoine synthase: N646_0444.

## Isoleucine biosynthesis, pyruvate => 2-oxobutanoate (module M00535, partly present)
Step 1: Pyruvate => (R)-2-Methylmalate. Reaction R07399. No gene is listed for this step.
Step 2: (R)-2-Methylmalate => 2-Methylmaleate. (R)-2-Methylmalate <=> 2-Methylmaleate + H2O (R03896, EC 4.2.1.35). Catalysed by 3-isopropylmalate/(R)-2-methylmalate dehydratase large subunit: N646_2532; 3-isopropylmalate/(R)-2-methylmalate dehydratase small subunit: N646_2531.
Step 3: 2-Methylmaleate => D-erythro-3-Methylmalate. 2-Methylmaleate + H2O <=> D-erythro-3-Methylmalate (R03898, EC 4.2.1.35). Catalysed by 3-isopropylmalate/(R)-2-methylmalate dehydratase large subunit: N646_2532; 3-isopropylmalate/(R)-2-methylmalate dehydratase small subunit: N646_2531.
Step 4: D-erythro-3-Methylmalate => 2-Oxobutanoate. 2-Oxobutanoate + CO2 + NADH + H+ <=> D-erythro-3-Methylmalate + NAD+ (R00994, EC 1.1.1.85). Catalysed by 3-isopropylmalate dehydrogenase: N646_2533.

## Further reactions
* 2-Oxoglutarate <=> L-Glutamate. L-Alanine + 2-Oxoglutarate <=> Pyruvate + L-Glutamate (R00258, EC 2.6.1.2). Catalysed by alanine-synthesizing transaminase: N646_3077.
* Links 2-Oxoglutarate + L-Phenylalanine and L-Glutamate + Phenylpyruvate. L-Phenylalanine + 2-Oxoglutarate <=> Phenylpyruvate + L-Glutamate (R00694, EC 2.6.1.1). Catalysed by aspartate aminotransferase: N646_4322.
* Links 2-Oxoglutarate + L-Tyrosine and L-Glutamate + 3-(4-Hydroxyphenyl)pyruvate. L-Tyrosine + 2-Oxoglutarate <=> 3-(4-Hydroxyphenyl)pyruvate + L-Glutamate (R00734, EC 2.6.1.1). Catalysed by aspartate aminotransferase: N646_4322.
* 2-Oxoglutarate => Succinyl-CoA. 2-Oxoglutarate + CoA + NAD+ <=> Succinyl-CoA + CO2 + NADH + H+ (R08549, EC 1.2.1.105). Catalysed by 2-oxoglutarate dehydrogenase E1 component: N646_2999; dihydrolipoyl dehydrogenase: N646_1610, N646_1848; 2-oxoglutarate dehydrogenase E2 component (dihydrolipoamide succinyltransferase): N646_3000.
* 2-Oxoadipate => Glutaryl-CoA. 2-Oxoadipate + CoA + NAD+ <=> Glutaryl-CoA + CO2 + NADH + H+ (R01933, EC 1.2.1.-). Catalysed by dihydrolipoyl dehydrogenase: N646_1610, N646_1848; 2-oxoglutarate dehydrogenase E2 component (dihydrolipoamide succinyltransferase): N646_3000.
* 2-Oxoadipate <=> L-2-Aminoadipate. L-2-Aminoadipate + 2-Oxoglutarate <=> 2-Oxoadipate + L-Glutamate (R01939, EC 2.6.1.39). Catalysed by 2-aminoadipate transaminase: N646_3817.
* Pyruvate => Acetyl-CoA. Pyruvate + CoA + NAD+ <=> Acetyl-CoA + CO2 + NADH + H+ (R00209, EC 1.2.1.104). Catalysed by pyruvate dehydrogenase E1 component: N646_1612; dihydrolipoyl dehydrogenase: N646_1610, N646_1848; pyruvate dehydrogenase E2 component (dihydrolipoyllysine-residue acetyltransferase): N646_1611.
* (S)-2-Acetolactate => (R)-Acetoin. (S)-2-Acetolactate <=> (R)-Acetoin + CO2 (R02948, EC 4.1.1.5). Catalysed by acetolactate decarboxylase: N646_4034.
* 3-Methyl-2-oxobutanoic acid => 2-Methylpropanoyl-CoA. 3-Methyl-2-oxobutanoic acid + CoA + NAD+ <=> 2-Methylpropanoyl-CoA + CO2 + NADH + H+ (R01210, EC 1.2.1.25). Catalysed by 2-oxoisovalerate dehydrogenase E1 component subunit alpha: N646_4475; 2-oxoisovalerate dehydrogenase E1 component subunit beta: N646_4476; dihydrolipoyl dehydrogenase: N646_1610, N646_1848; 2-oxoisovalerate dehydrogenase E2 component (dihydrolipoyl transacylase): N646_4477.
* 2-Oxobutanoate <=> (S)-2-Aminobutanoate. (S)-2-Aminobutanoate + 2-Oxoglutarate <=> 2-Oxobutanoate + L-Glutamate (R10991, EC 2.6.1.42). Catalysed by branched-chain amino acid aminotransferase: N646_2160.
* (S)-3-Methyl-2-oxopentanoic acid => (S)-2-Methylbutanoyl-CoA. (S)-3-Methyl-2-oxopentanoic acid + CoA + NAD+ <=> (S)-2-Methylbutanoyl-CoA + CO2 + NADH + H+ (R03171, EC 1.2.1.25). Catalysed by 2-oxoisovalerate dehydrogenase E1 component subunit alpha: N646_4475; 2-oxoisovalerate dehydrogenase E1 component subunit beta: N646_4476; dihydrolipoyl dehydrogenase: N646_1610, N646_1848; 2-oxoisovalerate dehydrogenase E2 component (dihydrolipoyl transacylase): N646_4477.
* Oxaloacetate <=> L-Aspartate. L-Aspartate + 2-Oxoglutarate <=> Oxaloacetate + L-Glutamate (R00355, EC 2.6.1.1). Catalysed by aspartate aminotransferase: N646_4322.
* alpha-Isopropylmalate => (2R,3S)-3-Isopropylmalate. (2R,3S)-3-Isopropylmalate <=> alpha-Isopropylmalate (R10170, EC 4.2.1.33). Catalysed by 3-isopropylmalate/(R)-2-methylmalate dehydratase large subunit: N646_2532; 3-isopropylmalate/(R)-2-methylmalate dehydratase small subunit: N646_2531.
* (2R,3S)-3-Isopropylmalate => 4-Methyl-2-oxopentanoate. (2R,3S)-3-Isopropylmalate + NAD+ <=> 4-Methyl-2-oxopentanoate + CO2 + NADH + H+ (R10052, EC 1.1.1.85). Catalysed by 3-isopropylmalate dehydrogenase: N646_2533.
* 4-Methyl-2-oxopentanoate <=> L-Leucine. L-Leucine + 2-Oxoglutarate <=> 4-Methyl-2-oxopentanoate + L-Glutamate (R01090, EC 2.6.1.42). Catalysed by branched-chain amino acid aminotransferase: N646_2160.
* 4-Methyl-2-oxopentanoate => 3-Methylbutanoyl-CoA. 4-Methyl-2-oxopentanoate + CoA + NAD+ <=> 3-Methylbutanoyl-CoA + CO2 + NADH + H+ (R01651, EC 1.2.1.25). Catalysed by 2-oxoisovalerate dehydrogenase E1 component subunit alpha: N646_4475; 2-oxoisovalerate dehydrogenase E1 component subunit beta: N646_4476; dihydrolipoyl dehydrogenase: N646_1610, N646_1848; 2-oxoisovalerate dehydrogenase E2 component (dihydrolipoyl transacylase): N646_4477.
* L-Alanine <=> Pyruvate. L-Alanine + Glyoxylate <=> Pyruvate + Glycine (R00369, EC 2.6.1.44, 2.6.1.-). Catalysed by alanine-glyoxylate transaminase / serine-glyoxylate transaminase / serine-pyruvate transaminase: N646_1805; 2-aminoadipate transaminase: N646_3817.
* 2-(2'-Methylthio)ethylmalic acid <=> 3-(2'-Methylthio)ethylmalic acid (R08620, EC 4.2.1.170). Catalysed by 3-isopropylmalate/(R)-2-methylmalate dehydratase large subunit: N646_2532.
* Links 2-Oxo-5-methylthiopentanoic acid and Homomethionine. 2-Oxo-5-methylthiopentanoic acid + L-Amino acid <=> Homomethionine + 2-Oxo acid (R08622, EC 2.6.1.-). Catalysed by branched-chain amino acid aminotransferase: N646_2160.
* 2-(3'-Methylthio)propylmalic acid <=> 3-(3'-Methylthio)propylmalic acid (R08624, EC 4.2.1.170). Catalysed by 3-isopropylmalate/(R)-2-methylmalate dehydratase large subunit: N646_2532.
* Links 2-Oxo-6-methylthiohexanoic acid and Dihomomethionine. 2-Oxo-6-methylthiohexanoic acid + L-Amino acid <=> Dihomomethionine + 2-Oxo acid (R08626, EC 2.6.1.-). Catalysed by branched-chain amino acid aminotransferase: N646_2160.
* 2-(4'-Methylthio)butylmalic acid <=> 3-(4'-Methylthio)butylmalic acid (R08628, EC 4.2.1.170). Catalysed by 3-isopropylmalate/(R)-2-methylmalate dehydratase large subunit: N646_2532.
* 2-(5'-Methylthio)pentylmalic acid <=> 3-(5'-Methylthio)pentylmalic acid (R08634, EC 4.2.1.170). Catalysed by 3-isopropylmalate/(R)-2-methylmalate dehydratase large subunit: N646_2532.
* 2-(6'-Methylthio)hexylmalic acid <=> 3-(6'-Methylthio)hexylmalic acid (R08641, EC 4.2.1.170). Catalysed by 3-isopropylmalate/(R)-2-methylmalate dehydratase large subunit: N646_2532.
* 2-(7'-Methylthio)heptylmalic acid <=> 3-(7'-Methylthio)heptylmalic acid (R08645, EC 4.2.1.170). Catalysed by 3-isopropylmalate/(R)-2-methylmalate dehydratase large subunit: N646_2532.

## Modules complete in this genome
* Valine/isoleucine biosynthesis, pyruvate => valine / 2-oxobutanoate => isoleucine (M00019)
* Ornithine biosynthesis, glutamate => ornithine (M00028)
* Ectoine biosynthesis, aspartate => ectoine (M00033)
* Citrate cycle, first carbon oxidation, oxaloacetate => 2-oxoglutarate (M00010)
* Citrate cycle, second carbon oxidation, 2-oxoglutarate => oxaloacetate (M00011)
* Leucine biosynthesis, 2-oxoisovalerate => 2-oxoisocaproate (M00432)
* Pyruvate oxidation, pyruvate => acetyl-CoA (M00307)
